One subsystem of EMBL GEMs Escherichia coli O83 H1 str NRG 857C, a genome-scale metabolic model of Escherichia coli O83 H1 str NRG 857C: 8 reactions and 10 genes.
The model file names no subsystems; reactions are grouped by the subsystem or pathway that their identifiers have in BiGG, VMH, KEGG or MetaCyc, so a group may be only a fragment of its pathway.

1. Isocitrate lyase, EC 4.1.3.1
   Isocitrate => Glyoxylate + Succinate  (cytosol)
   Genes: YP_006122346.1

2. Malate synthase, EC 2.3.3.9
   Acetyl-CoA + Glyoxylate + H2O => Coenzyme A + H+ + L-Malate  (cytosol)
   Genes: YP_006121290.1 or YP_006122345.1

3. Malic enzyme (NAD), EC 1.1.1.39
   L-Malate + Nicotinamide adenine dinucleotide => CO2 + Nicotinamide adenine dinucleotide - reduced + Pyruvate  (cytosol)
   Genes: YP_006119825.1

4. Malic enzyme (NADP), EC 1.1.1.40
   L-Malate + Nicotinamide adenine dinucleotide phosphate => CO2 + Nicotinamide adenine dinucleotide phosphate - reduced + Pyruvate  (cytosol)
   Genes: YP_006120808.1

5. Inorganic diphosphatase, EC 3.6.1.1
   H2O + Diphosphate => H+ + 2 Phosphate  (cytosol)
   Genes: YP_006120836.1 or YP_006121037.1 or YP_006122641.1

6. Inorganic triphosphatase, EC 3.6.1.25
   H2O + Inorganic triphosphate => H+ + Phosphate + Diphosphate  (cytosol)
   Genes: YP_006120836.1 or YP_006121037.1

7. Phosphoenolpyruvate carboxylase, EC 4.1.1.31
   CO2 + H2O + Phosphoenolpyruvate => H+ + Oxaloacetate + Phosphate  (cytosol)
   Genes: YP_006122296.1

8. Phosphoenolpyruvate carboxykinase, EC 4.1.1.49
   ATP + Oxaloacetate => ADP + CO2 + Phosphoenolpyruvate  (cytosol)
   Genes: YP_006121712.1

Genes: YP_006122346.1, YP_006121290.1, YP_006122345.1, YP_006119825.1, YP_006120808.1, YP_006120836.1, YP_006121037.1, YP_006122641.1, YP_006122296.1, YP_006121712.1

Subsystem: Anaplerotic Reactions